ecModel (SysBioChalmers/EnzymeConstrained_humanModels): Carnitine shuttle (endoplasmic reticular) (part 1 of 2)
Organism: Homo sapiens
293 reactions and 5 genes.

reaction | equation | compartment | EC | gene rule | PMID
HMR_2778 | L-carnitine [cytosol] + O-acetylcarnitine [endoplasmic reticulum] -> L-carnitine [endoplasmic reticulum] + O-acetylcarnitine [cytosol] | several | - | SLC22A5 | -
HMR_2825 | L-carnitine [endoplasmic reticulum] + L-oleoylcarnitine [cytosol] -> L-carnitine [cytosol] + L-oleoylcarnitine [endoplasmic reticulum] | several | - | SLC22A5 | -
HMR_2783 | L-carnitine [cytosol] + malonyl-carnitin [endoplasmic reticulum] -> L-carnitine [endoplasmic reticulum] + malonyl-carnitin [cytosol] | several | - | SLC25A20 | -
HMR_2829 | (9E)-octadecenoylcarnitine [cytosol] + L-carnitine [endoplasmic reticulum] -> (9E)-octadecenoylcarnitine [endoplasmic reticulum] + L-carnitine [cytosol] | several | - | SLC22A5 | -
(No1) | (9E)-octadecenoylcarnitine [endoplasmic reticulum] + CoA [endoplasmic reticulum] + 7.215e-06 prot_P43155 [extracellular] -> (9E)-octadecenoyl-CoA [endoplasmic reticulum] + L-carnitine [endoplasmic reticulum] | several | - | CRAT | -
HMR_2833 | (6Z,9Z)-octadecadienoylcarnitine [cytosol] + L-carnitine [endoplasmic reticulum] -> (6Z,9Z)-octadecadienoylcarnitine [endoplasmic reticulum] + L-carnitine [cytosol] | several | - | SLC22A5 | -
(No1) | (6Z,9Z)-octadecadienoylcarnitine [endoplasmic reticulum] + CoA [endoplasmic reticulum] + 7.215e-06 prot_P43155 [extracellular] -> (6Z,9Z)-octadecadienoyl-CoA [endoplasmic reticulum] + L-carnitine [endoplasmic reticulum] | several | - | CRAT | -
HMR_2845 | (8Z,11Z)-eicosadienoylcarnitine [cytosol] + L-carnitine [endoplasmic reticulum] -> (8Z,11Z)-eicosadienoylcarnitine [endoplasmic reticulum] + L-carnitine [cytosol] | several | - | SLC22A5 | -
(reversible) | (8Z,11Z)-eicosadienoylcarnitine [endoplasmic reticulum] + L-carnitine [cytosol] -> (8Z,11Z)-eicosadienoylcarnitine [cytosol] + L-carnitine [endoplasmic reticulum] | several | - | SLC22A5 | -
HMR_2847 | (5Z,8Z,11Z)-eicosatrienoylcarnitine [cytosol] + L-carnitine [endoplasmic reticulum] -> (5Z,8Z,11Z)-eicosatrienoylcarnitine [endoplasmic reticulum] + L-carnitine [cytosol] | several | - | SLC22A5 | -
(reversible) | (5Z,8Z,11Z)-eicosatrienoylcarnitine [endoplasmic reticulum] + L-carnitine [cytosol] -> (5Z,8Z,11Z)-eicosatrienoylcarnitine [cytosol] + L-carnitine [endoplasmic reticulum] | several | - | SLC22A5 | -
HMR 2861 | (6Z,9Z,12Z,15Z)-octadecatetraenoylcarnitine [cytosol] + L-carnitine [endoplasmic reticulum] -> (6Z,9Z,12Z,15Z)-octadecatetraenoylcarnitine [endoplasmic reticulum] + L-carnitine [cytosol] | several | - | SLC22A5 | -
(reversible) | (6Z,9Z,12Z,15Z)-octadecatetraenoylcarnitine [endoplasmic reticulum] + L-carnitine [cytosol] -> (6Z,9Z,12Z,15Z)-octadecatetraenoylcarnitine [cytosol] + L-carnitine [endoplasmic reticulum] | several | - | SLC22A5 | -
HMR_2863 | (8Z,11Z,14Z,17Z)-eicosatetraenoylcarnitine [cytosol] + L-carnitine [endoplasmic reticulum] -> (8Z,11Z,14Z,17Z)-eicosatetraenoylcarnitine [endoplasmic reticulum] + L-carnitine [cytosol] | several | - | SLC22A5 | -
(reversible) | (8Z,11Z,14Z,17Z)-eicosatetraenoylcarnitine [endoplasmic reticulum] + L-carnitine [cytosol] -> (8Z,11Z,14Z,17Z)-eicosatetraenoylcarnitine [cytosol] + L-carnitine [endoplasmic reticulum] | several | - | SLC22A5 | -
HMR 2865 | (5Z,8Z,11Z,14Z,17Z)-eicosapentaenoylcarnitine [cytosol] + L-carnitine [endoplasmic reticulum] -> (5Z,8Z,11Z,14Z,17Z)-eicosapentaenoylcarnitine [endoplasmic reticulum] + L-carnitine [cytosol] | several | - | SLC22A5 | -
(reversible) | (5Z,8Z,11Z,14Z,17Z)-eicosapentaenoylcarnitine [endoplasmic reticulum] + L-carnitine [cytosol] -> (5Z,8Z,11Z,14Z,17Z)-eicosapentaenoylcarnitine [cytosol] + L-carnitine [endoplasmic reticulum] | several | - | SLC22A5 | -
HMR_2867 | (7Z,10Z,13Z,16Z,19Z)-docosapentaenoylcarnitine [cytosol] + L-carnitine [endoplasmic reticulum] -> (7Z,10Z,13Z,16Z,19Z)-docosapentaenoylcarnitine [endoplasmic reticulum] + L-carnitine [cytosol] | several | - | SLC22A5 | -
(reversible) | (7Z,10Z,13Z,16Z,19Z)-docosapentaenoylcarnitine [endoplasmic reticulum] + L-carnitine [cytosol] -> (7Z,10Z,13Z,16Z,19Z)-docosapentaenoylcarnitine [cytosol] + L-carnitine [endoplasmic reticulum] | several | - | SLC22A5 | -
HMR_2871 | (11Z,14Z,17Z)-eicosatrienoylcarnitine [cytosol] + L-carnitine [endoplasmic reticulum] -> (11Z,14Z,17Z)-eicosatrienoylcarnitine [endoplasmic reticulum] + L-carnitine [cytosol] | several | - | SLC22A5 | -
(reversible) | (11Z,14Z,17Z)-eicosatrienoylcarnitine [endoplasmic reticulum] + L-carnitine [cytosol] -> (11Z,14Z,17Z)-eicosatrienoylcarnitine [cytosol] + L-carnitine [endoplasmic reticulum] | several | - | SLC22A5 | -
HMR_2873 | 13,16,19-docosatrienoylcarnitine [cytosol] + L-carnitine [endoplasmic reticulum] -> 13,16,19-docosatrienoylcarnitine [endoplasmic reticulum] + L-carnitine [cytosol] | several | - | SLC22A5 | -
(reversible) | 13,16,19-docosatrienoylcarnitine [endoplasmic reticulum] + L-carnitine [cytosol] -> 13,16,19-docosatrienoylcarnitine [cytosol] + L-carnitine [endoplasmic reticulum] | several | - | SLC22A5 | -
HMR_2875 | 10,13,16,19-docosatetraenoylcarnitine [cytosol] + L-carnitine [endoplasmic reticulum] -> 10,13,16,19-docosatetraenoylcarnitine [endoplasmic reticulum] + L-carnitine [cytosol] | several | - | SLC22A5 | -
(reversible) | 10,13,16,19-docosatetraenoylcarnitine [endoplasmic reticulum] + L-carnitine [cytosol] -> 10,13,16,19-docosatetraenoylcarnitine [cytosol] + L-carnitine [endoplasmic reticulum] | several | - | SLC22A5 | -
HMR_2878 | 12,15,18,21-tetracosatetraenoylcarnitine [cytosol] + L-carnitine [endoplasmic reticulum] -> 12,15,18,21-tetracosatetraenoylcarnitine [endoplasmic reticulum] + L-carnitine [cytosol] | several | - | SLC22A5 | -
(reversible) | 12,15,18,21-tetracosatetraenoylcarnitine [endoplasmic reticulum] + L-carnitine [cytosol] -> 12,15,18,21-tetracosatetraenoylcarnitine [cytosol] + L-carnitine [endoplasmic reticulum] | several | - | SLC22A5 | -
HMR_2898 | (4Z,7Z,10Z,13Z,16Z)-docosapentaenoylcarnitine [cytosol] + L-carnitine [endoplasmic reticulum] -> (4Z,7Z,10Z,13Z,16Z)-docosapentaenoylcarnitine [endoplasmic reticulum] + L-carnitine [cytosol] | several | - | SLC22A5 | -
(reversible) | (4Z,7Z,10Z,13Z,16Z)-docosapentaenoylcarnitine [endoplasmic reticulum] + L-carnitine [cytosol] -> (4Z,7Z,10Z,13Z,16Z)-docosapentaenoylcarnitine [cytosol] + L-carnitine [endoplasmic reticulum] | several | - | SLC22A5 | -
HMR_2902 | (13Z,16Z)-docosadienoylcarnitine [cytosol] + L-carnitine [endoplasmic reticulum] -> (13Z,16Z)-docosadienoylcarnitine [endoplasmic reticulum] + L-carnitine [cytosol] | several | - | SLC22A5 | -
(reversible) | (13Z,16Z)-docosadienoylcarnitine [endoplasmic reticulum] + L-carnitine [cytosol] -> (13Z,16Z)-docosadienoylcarnitine [cytosol] + L-carnitine [endoplasmic reticulum] | several | - | SLC22A5 | -
HMR_2904 | 10,13,16-docosatrienoylcarnitine [cytosol] + L-carnitine [endoplasmic reticulum] -> 10,13,16-docosatrienoylcarnitine [endoplasmic reticulum] + L-carnitine [cytosol] | several | - | SLC22A5 | -
(reversible) | 10,13,16-docosatrienoylcarnitine [endoplasmic reticulum] + L-carnitine [cytosol] -> 10,13,16-docosatrienoylcarnitine [cytosol] + L-carnitine [endoplasmic reticulum] | several | - | SLC22A5 | -
HMR_2913 | (15Z)-tetracosenoylcarnitine [cytosol] + L-carnitine [endoplasmic reticulum] -> (15Z)-tetracosenoylcarnitine [endoplasmic reticulum] + L-carnitine [cytosol] | several | - | SLC22A5 | -
(reversible) | (15Z)-tetracosenoylcarnitine [endoplasmic reticulum] + L-carnitine [cytosol] -> (15Z)-tetracosenoylcarnitine [cytosol] + L-carnitine [endoplasmic reticulum] | several | - | SLC22A5 | -
(reversible) (arm) | (15Z)-tetracosenoylcarnitine + CoA -> pmet_HMR_2912_REV | cytosol | - | CPT1A or CPT1B | -
(reversible) (No1) | 0.0057438 prot_P50416 [extracellular] + pmet_HMR_2912_REV [cytosol] -> (15Z)-tetracosenoyl-CoA [cytosol] + L-carnitine [cytosol] | several | - | CPT1A | -
(arm) | (15Z)-tetracosenoyl-CoA + L-carnitine -> pmet_HMR_2912 | cytosol | - | CPT1A or CPT1B | -
(No1) | 0.0057438 prot_P50416 [extracellular] + pmet_HMR_2912 [cytosol] -> (15Z)-tetracosenoylcarnitine [cytosol] + CoA [cytosol] | several | - | CPT1A | -
(No2) | 0.0057438 prot_Q92523 [extracellular] + pmet_HMR_2912 [cytosol] -> (15Z)-tetracosenoylcarnitine [cytosol] + CoA [cytosol] | several | - | CPT1B | -
HMR_2787 | dodecanoylcarnitine [endoplasmic reticulum] + L-carnitine [cytosol] -> dodecanoylcarnitine [cytosol] + L-carnitine [endoplasmic reticulum] | several | - | SLC22A5 | -
(reversible) | dodecanoylcarnitine [cytosol] + L-carnitine [endoplasmic reticulum] -> dodecanoylcarnitine [endoplasmic reticulum] + L-carnitine [cytosol] | several | - | SLC22A5 | -
(No1) | CoA [endoplasmic reticulum] + dodecanoylcarnitine [endoplasmic reticulum] + 7.215e-06 prot_P43155 [extracellular] -> lauroyl-CoA [endoplasmic reticulum] + L-carnitine [endoplasmic reticulum] | several | - | CRAT | -
(reversible) (No1) | lauroyl-CoA [endoplasmic reticulum] + L-carnitine [endoplasmic reticulum] + 7.215e-06 prot_P43155 [extracellular] -> CoA [endoplasmic reticulum] + dodecanoylcarnitine [endoplasmic reticulum] | several | - | CRAT | -
HMR_2922 | (9Z,12Z,15Z,18Z,21Z)-tetracosapentaenoylcarnitine [cytosol] + L-carnitine [endoplasmic reticulum] -> (9Z,12Z,15Z,18Z,21Z)-tetracosapentaenoylcarnitine [endoplasmic reticulum] + L-carnitine [cytosol] | several | - | SLC22A5 | -
(reversible) | (9Z,12Z,15Z,18Z,21Z)-tetracosapentaenoylcarnitine [endoplasmic reticulum] + L-carnitine [cytosol] -> (9Z,12Z,15Z,18Z,21Z)-tetracosapentaenoylcarnitine [cytosol] + L-carnitine [endoplasmic reticulum] | several | - | SLC22A5 | -
(reversible) (arm) | (9Z,12Z,15Z,18Z,21Z)-tetracosapentaenoylcarnitine + CoA -> pmet_HMR_2921_REV | cytosol | - | CPT1A or CPT1B | -
(reversible) (No1) | 0.0057438 prot_P50416 [extracellular] + pmet_HMR_2921_REV [cytosol] -> (9Z,12Z,15Z,18Z,21Z)-tetracosapentaenoyl-CoA [cytosol] + L-carnitine [cytosol] | several | - | CPT1A | -
(arm) | (9Z,12Z,15Z,18Z,21Z)-tetracosapentaenoyl-CoA + L-carnitine -> pmet_HMR_2921 | cytosol | - | CPT1A or CPT1B | -
(No1) | 0.0057438 prot_P50416 [extracellular] + pmet_HMR_2921 [cytosol] -> (9Z,12Z,15Z,18Z,21Z)-tetracosapentaenoylcarnitine [cytosol] + CoA [cytosol] | several | - | CPT1A | -
(No2) | 0.0057438 prot_Q92523 [extracellular] + pmet_HMR_2921 [cytosol] -> (9Z,12Z,15Z,18Z,21Z)-tetracosapentaenoylcarnitine [cytosol] + CoA [cytosol] | several | - | CPT1B | -
HMR_2789 | L-carnitine [cytosol] + tridecanoylcarnitine [endoplasmic reticulum] -> L-carnitine [endoplasmic reticulum] + tridecanoylcarnitine [cytosol] | several | - | SLC22A5 | -
HMR_2925 | (9Z,12Z,15Z,18Z)-tetracosatetraenoylcarnitine [cytosol] + L-carnitine [endoplasmic reticulum] -> (9Z,12Z,15Z,18Z)-tetracosatetraenoylcarnitine [endoplasmic reticulum] + L-carnitine [cytosol] | several | - | SLC22A5 | -
(reversible) | (9Z,12Z,15Z,18Z)-tetracosatetraenoylcarnitine [endoplasmic reticulum] + L-carnitine [cytosol] -> (9Z,12Z,15Z,18Z)-tetracosatetraenoylcarnitine [cytosol] + L-carnitine [endoplasmic reticulum] | several | - | SLC22A5 | -
(reversible) (arm) | (9Z,12Z,15Z,18Z)-tetracosatetraenoylcarnitine + CoA -> pmet_HMR_2924_REV | cytosol | - | CPT1A or CPT1B | -
(reversible) (No1) | 0.0057438 prot_P50416 [extracellular] + pmet_HMR_2924_REV [cytosol] -> (9Z,12Z,15Z,18Z)-tetracosatetraenoyl-CoA [cytosol] + L-carnitine [cytosol] | several | - | CPT1A | -
(arm) | (9Z,12Z,15Z,18Z)-tetracosatetraenoyl-CoA + L-carnitine -> pmet_HMR_2924 | cytosol | - | CPT1A or CPT1B | -
(No1) | 0.0057438 prot_P50416 [extracellular] + pmet_HMR_2924 [cytosol] -> (9Z,12Z,15Z,18Z)-tetracosatetraenoylcarnitine [cytosol] + CoA [cytosol] | several | - | CPT1A | -
(No2) | 0.0057438 prot_Q92523 [extracellular] + pmet_HMR_2924 [cytosol] -> (9Z,12Z,15Z,18Z)-tetracosatetraenoylcarnitine [cytosol] + CoA [cytosol] | several | - | CPT1B | -
HMR_2791 | L-carnitine [cytosol] + tetradecanoylcarnitine [endoplasmic reticulum] -> L-carnitine [endoplasmic reticulum] + tetradecanoylcarnitine [cytosol] | several | - | SLC22A5 | -
HMR_2928 | (6Z,9Z,12Z,15Z,18Z)-tetracosapentaenoylcarnitine [cytosol] + L-carnitine [endoplasmic reticulum] -> (6Z,9Z,12Z,15Z,18Z)-tetracosapentaenoylcarnitine [endoplasmic reticulum] + L-carnitine [cytosol] | several | - | SLC22A5 | -
(reversible) | (6Z,9Z,12Z,15Z,18Z)-tetracosapentaenoylcarnitine [endoplasmic reticulum] + L-carnitine [cytosol] -> (6Z,9Z,12Z,15Z,18Z)-tetracosapentaenoylcarnitine [cytosol] + L-carnitine [endoplasmic reticulum] | several | - | SLC22A5 | -
(reversible) (arm) | (6Z,9Z,12Z,15Z,18Z)-tetracosapentaenoylcarnitine + CoA -> pmet_HMR_2927_REV | cytosol | - | CPT1A or CPT1B | -
(reversible) (No1) | 0.0057438 prot_P50416 [extracellular] + pmet_HMR_2927_REV [cytosol] -> (6Z,9Z,12Z,15Z,18Z)-tetracosapentaenoyl-CoA [cytosol] + L-carnitine [cytosol] | several | - | CPT1A | -
(arm) | (6Z,9Z,12Z,15Z,18Z)-tetracosapentaenoyl-CoA + L-carnitine -> pmet_HMR_2927 | cytosol | - | CPT1A or CPT1B | -
(No1) | 0.0057438 prot_P50416 [extracellular] + pmet_HMR_2927 [cytosol] -> (6Z,9Z,12Z,15Z,18Z)-tetracosapentaenoylcarnitine [cytosol] + CoA [cytosol] | several | - | CPT1A | -
(No2) | 0.0057438 prot_Q92523 [extracellular] + pmet_HMR_2927 [cytosol] -> (6Z,9Z,12Z,15Z,18Z)-tetracosapentaenoylcarnitine [cytosol] + CoA [cytosol] | several | - | CPT1B | -
HMR_2793 | L-carnitine [cytosol] + tetradecenoylcarnitine(5) [endoplasmic reticulum] -> L-carnitine [endoplasmic reticulum] + tetradecenoylcarnitine(5) [cytosol] | several | - | SLC22A5 | -
HMR_2931 | (6Z,9Z,12Z,15Z,18Z,21Z)-tetracosahexaenoylcarnitine [cytosol] + L-carnitine [endoplasmic reticulum] -> (6Z,9Z,12Z,15Z,18Z,21Z)-tetracosahexaenoylcarnitine [endoplasmic reticulum] + L-carnitine [cytosol] | several | - | SLC22A5 | -
(reversible) | (6Z,9Z,12Z,15Z,18Z,21Z)-tetracosahexaenoylcarnitine [endoplasmic reticulum] + L-carnitine [cytosol] -> (6Z,9Z,12Z,15Z,18Z,21Z)-tetracosahexaenoylcarnitine [cytosol] + L-carnitine [endoplasmic reticulum] | several | - | SLC22A5 | -
(reversible) (arm) | (6Z,9Z,12Z,15Z,18Z,21Z)-tetracosahexaenoylcarnitine + CoA -> pmet_HMR_2930_REV | cytosol | - | CPT1A or CPT1B | -
(reversible) (No1) | 0.0057438 prot_P50416 [extracellular] + pmet_HMR_2930_REV [cytosol] -> (6Z,9Z,12Z,15Z,18Z,21Z)-tetracosahexaenoyl-CoA [cytosol] + L-carnitine [cytosol] | several | - | CPT1A | -
(arm) | (6Z,9Z,12Z,15Z,18Z,21Z)-tetracosahexaenoyl-CoA + L-carnitine -> pmet_HMR_2930 | cytosol | - | CPT1A or CPT1B | -
(No1) | 0.0057438 prot_P50416 [extracellular] + pmet_HMR_2930 [cytosol] -> (6Z,9Z,12Z,15Z,18Z,21Z)-tetracosahexaenoylcarnitine [cytosol] + CoA [cytosol] | several | - | CPT1A | -
(No2) | 0.0057438 prot_Q92523 [extracellular] + pmet_HMR_2930 [cytosol] -> (6Z,9Z,12Z,15Z,18Z,21Z)-tetracosahexaenoylcarnitine [cytosol] + CoA [cytosol] | several | - | CPT1B | -
HMR_2795 | L-carnitine [cytosol] + tetradecenoylcarnitine(7) [endoplasmic reticulum] -> L-carnitine [endoplasmic reticulum] + tetradecenoylcarnitine(7) [cytosol] | several | - | SLC22A5 | -
(reversible) | L-carnitine [endoplasmic reticulum] + O-acetylcarnitine [cytosol] -> L-carnitine [cytosol] + O-acetylcarnitine [endoplasmic reticulum] | several | - | SLC22A5 | -
HMR_2797 | L-carnitine [cytosol] + tetradecenoylcarnitine(9) [endoplasmic reticulum] -> L-carnitine [endoplasmic reticulum] + tetradecenoylcarnitine(9) [cytosol] | several | - | SLC22A5 | -
(reversible) | L-carnitine [endoplasmic reticulum] + malonyl-carnitin [cytosol] -> L-carnitine [cytosol] + malonyl-carnitin [endoplasmic reticulum] | several | - | SLC25A20 | -
HMR_2799 | L-carnitine [cytosol] + pentadecanoylcarnitine [endoplasmic reticulum] -> L-carnitine [endoplasmic reticulum] + pentadecanoylcarnitine [cytosol] | several | - | SLC22A5 | -
(reversible) | L-carnitine [endoplasmic reticulum] + tridecanoylcarnitine [cytosol] -> L-carnitine [cytosol] + tridecanoylcarnitine [endoplasmic reticulum] | several | - | SLC22A5 | -
HMR_2801 | L-carnitine [cytosol] + L-palmitoylcarnitine [endoplasmic reticulum] -> L-carnitine [endoplasmic reticulum] + L-palmitoylcarnitine [cytosol] | several | - | SLC22A5 | -
(reversible) | L-carnitine [endoplasmic reticulum] + tetradecanoylcarnitine [cytosol] -> L-carnitine [cytosol] + tetradecanoylcarnitine [endoplasmic reticulum] | several | - | SLC22A5 | -
HMR_2805 | hexadecenoylcarnitine(9) [endoplasmic reticulum] + L-carnitine [cytosol] -> hexadecenoylcarnitine(9) [cytosol] + L-carnitine [endoplasmic reticulum] | several | - | SLC22A5 | -
(reversible) | hexadecenoylcarnitine(9) [cytosol] + L-carnitine [endoplasmic reticulum] -> hexadecenoylcarnitine(9) [endoplasmic reticulum] + L-carnitine [cytosol] | several | - | SLC22A5 | -
(reversible) (No1) | CoA [endoplasmic reticulum] + hexadecenoylcarnitine(9) [endoplasmic reticulum] + 7.215e-06 prot_P43155 [extracellular] -> 7-hexadecenoyl-CoA [endoplasmic reticulum] + L-carnitine [endoplasmic reticulum] | several | - | CRAT | -
(No1) | 7-hexadecenoyl-CoA [endoplasmic reticulum] + L-carnitine [endoplasmic reticulum] + 7.215e-06 prot_P43155 [extracellular] -> CoA [endoplasmic reticulum] + hexadecenoylcarnitine(9) [endoplasmic reticulum] | several | - | CRAT | -
(reversible) | L-carnitine [endoplasmic reticulum] + tetradecenoylcarnitine(5) [cytosol] -> L-carnitine [cytosol] + tetradecenoylcarnitine(5) [endoplasmic reticulum] | several | - | SLC22A5 | -
HMR_2807 | L-carnitine [cytosol] + palmitoleoyl-carnitine [endoplasmic reticulum] -> L-carnitine [endoplasmic reticulum] + palmitoleoyl-carnitine [cytosol] | several | - | SLC22A5 | -
(reversible) | L-carnitine [endoplasmic reticulum] + tetradecenoylcarnitine(7) [cytosol] -> L-carnitine [cytosol] + tetradecenoylcarnitine(7) [endoplasmic reticulum] | several | - | SLC22A5 | -
HMR_2811 | heptadecanoylcarnitine [endoplasmic reticulum] + L-carnitine [cytosol] -> heptadecanoylcarnitine [cytosol] + L-carnitine [endoplasmic reticulum] | several | - | SLC22A5 | -
(reversible) | heptadecanoylcarnitine [cytosol] + L-carnitine [endoplasmic reticulum] -> heptadecanoylcarnitine [endoplasmic reticulum] + L-carnitine [cytosol] | several | - | SLC22A5 | -
(No1) | CoA [endoplasmic reticulum] + heptadecanoylcarnitine [endoplasmic reticulum] + 7.215e-06 prot_P43155 [extracellular] -> heptadecanoyl-CoA [endoplasmic reticulum] + L-carnitine [endoplasmic reticulum] | several | - | CRAT | -
(reversible) (No1) | heptadecanoyl-CoA [endoplasmic reticulum] + L-carnitine [endoplasmic reticulum] + 7.215e-06 prot_P43155 [extracellular] -> CoA [endoplasmic reticulum] + heptadecanoylcarnitine [endoplasmic reticulum] | several | - | CRAT | -
(reversible) | L-carnitine [endoplasmic reticulum] + tetradecenoylcarnitine(9) [cytosol] -> L-carnitine [cytosol] + tetradecenoylcarnitine(9) [endoplasmic reticulum] | several | - | SLC22A5 | -
HMR_2813 | heptadecenoylcarnitine(7) [endoplasmic reticulum] + L-carnitine [cytosol] -> heptadecenoylcarnitine(7) [cytosol] + L-carnitine [endoplasmic reticulum] | several | - | SLC22A5 | -
(reversible) | heptadecenoylcarnitine(7) [cytosol] + L-carnitine [endoplasmic reticulum] -> heptadecenoylcarnitine(7) [endoplasmic reticulum] + L-carnitine [cytosol] | several | - | SLC22A5 | -
(reversible) (No1) | CoA [endoplasmic reticulum] + heptadecenoylcarnitine(7) [endoplasmic reticulum] + 7.215e-06 prot_P43155 [extracellular] -> (10Z)-heptadecenoyl-CoA [endoplasmic reticulum] + L-carnitine [endoplasmic reticulum] | several | - | CRAT | -
(No1) | (10Z)-heptadecenoyl-CoA [endoplasmic reticulum] + L-carnitine [endoplasmic reticulum] + 7.215e-06 prot_P43155 [extracellular] -> CoA [endoplasmic reticulum] + heptadecenoylcarnitine(7) [endoplasmic reticulum] | several | - | CRAT | -
(reversible) | L-carnitine [endoplasmic reticulum] + pentadecanoylcarnitine [cytosol] -> L-carnitine [cytosol] + pentadecanoylcarnitine [endoplasmic reticulum] | several | - | SLC22A5 | -
HMR_2815 | heptadecenoylcarnitine(8) [endoplasmic reticulum] + L-carnitine [cytosol] -> heptadecenoylcarnitine(8) [cytosol] + L-carnitine [endoplasmic reticulum] | several | - | SLC22A5 | -
(reversible) | heptadecenoylcarnitine(8) [cytosol] + L-carnitine [endoplasmic reticulum] -> heptadecenoylcarnitine(8) [endoplasmic reticulum] + L-carnitine [cytosol] | several | - | SLC22A5 | -
(reversible) (No1) | CoA [endoplasmic reticulum] + heptadecenoylcarnitine(8) [endoplasmic reticulum] + 7.215e-06 prot_P43155 [extracellular] -> 9-heptadecenoyl-CoA [endoplasmic reticulum] + L-carnitine [endoplasmic reticulum] | several | - | CRAT | -
(No1) | 9-heptadecenoyl-CoA [endoplasmic reticulum] + L-carnitine [endoplasmic reticulum] + 7.215e-06 prot_P43155 [extracellular] -> CoA [endoplasmic reticulum] + heptadecenoylcarnitine(8) [endoplasmic reticulum] | several | - | CRAT | -
(reversible) | L-carnitine [endoplasmic reticulum] + L-palmitoylcarnitine [cytosol] -> L-carnitine [cytosol] + L-palmitoylcarnitine [endoplasmic reticulum] | several | - | SLC22A5 | -
HMR 2817 | L-carnitine [cytosol] + stearoylcarnitine [endoplasmic reticulum] -> L-carnitine [endoplasmic reticulum] + stearoylcarnitine [cytosol] | several | - | SLC22A5 | -
(reversible) | L-carnitine [endoplasmic reticulum] + palmitoleoyl-carnitine [cytosol] -> L-carnitine [cytosol] + palmitoleoyl-carnitine [endoplasmic reticulum] | several | - | SLC22A5 | -
HMR 2821 | L-carnitine [cytosol] + octadecenoylcarnitine(5) [endoplasmic reticulum] -> L-carnitine [endoplasmic reticulum] + octadecenoylcarnitine(5) [cytosol] | several | - | SLC22A5 | -
(reversible) | L-carnitine [endoplasmic reticulum] + stearoylcarnitine [cytosol] -> L-carnitine [cytosol] + stearoylcarnitine [endoplasmic reticulum] | several | - | SLC22A5 | -
HMR_2823 | L-carnitine [cytosol] + octadecenoylcarnitine(7) [endoplasmic reticulum] -> L-carnitine [endoplasmic reticulum] + octadecenoylcarnitine(7) [cytosol] | several | - | SLC22A5 | -
(reversible) | L-carnitine [endoplasmic reticulum] + octadecenoylcarnitine(5) [cytosol] -> L-carnitine [cytosol] + octadecenoylcarnitine(5) [endoplasmic reticulum] | several | - | SLC22A5 | -
HMR_2831 | L-carnitine [cytosol] + octadecenoylcarnitine(11) [endoplasmic reticulum] -> L-carnitine [endoplasmic reticulum] + octadecenoylcarnitine(11) [cytosol] | several | - | SLC22A5 | -
(reversible) | L-carnitine [endoplasmic reticulum] + octadecenoylcarnitine(7) [cytosol] -> L-carnitine [cytosol] + octadecenoylcarnitine(7) [endoplasmic reticulum] | several | - | SLC22A5 | -
HMR_2835 | L-carnitine [cytosol] + nonadecanoylcarnitine [endoplasmic reticulum] -> L-carnitine [endoplasmic reticulum] + nonadecanoylcarnitine [cytosol] | several | - | SLC22A5 | -
(reversible) | L-carnitine [endoplasmic reticulum] + octadecenoylcarnitine(11) [cytosol] -> L-carnitine [cytosol] + octadecenoylcarnitine(11) [endoplasmic reticulum] | several | - | SLC22A5 | -
HMR_2837 | eicosanoylcarnitine [endoplasmic reticulum] + L-carnitine [cytosol] -> eicosanoylcarnitine [cytosol] + L-carnitine [endoplasmic reticulum] | several | - | SLC22A5 | -
(reversible) | eicosanoylcarnitine [cytosol] + L-carnitine [endoplasmic reticulum] -> eicosanoylcarnitine [endoplasmic reticulum] + L-carnitine [cytosol] | several | - | SLC22A5 | -
(No1) | CoA [endoplasmic reticulum] + eicosanoylcarnitine [endoplasmic reticulum] + 7.215e-06 prot_P43155 [extracellular] -> eicosanoyl-CoA [endoplasmic reticulum] + L-carnitine [endoplasmic reticulum] | several | - | CRAT | -
(reversible) (No1) | eicosanoyl-CoA [endoplasmic reticulum] + L-carnitine [endoplasmic reticulum] + 7.215e-06 prot_P43155 [extracellular] -> CoA [endoplasmic reticulum] + eicosanoylcarnitine [endoplasmic reticulum] | several | - | CRAT | -
(reversible) | L-carnitine [endoplasmic reticulum] + nonadecanoylcarnitine [cytosol] -> L-carnitine [cytosol] + nonadecanoylcarnitine [endoplasmic reticulum] | several | - | SLC22A5 | -
HMR_2839 | eicosenoylcarnitine(9) [endoplasmic reticulum] + L-carnitine [cytosol] -> eicosenoylcarnitine(9) [cytosol] + L-carnitine [endoplasmic reticulum] | several | - | SLC22A5 | -
(reversible) | eicosenoylcarnitine(9) [cytosol] + L-carnitine [endoplasmic reticulum] -> eicosenoylcarnitine(9) [endoplasmic reticulum] + L-carnitine [cytosol] | several | - | SLC22A5 | -
(reversible) (No1) | CoA [endoplasmic reticulum] + eicosenoylcarnitine(9) [endoplasmic reticulum] + 7.215e-06 prot_P43155 [extracellular] -> (11Z)-eicosenoyl-CoA [endoplasmic reticulum] + L-carnitine [endoplasmic reticulum] | several | - | CRAT | -
(No1) | (11Z)-eicosenoyl-CoA [endoplasmic reticulum] + L-carnitine [endoplasmic reticulum] + 7.215e-06 prot_P43155 [extracellular] -> CoA [endoplasmic reticulum] + eicosenoylcarnitine(9) [endoplasmic reticulum] | several | - | CRAT | -
(reversible) | eicosenoylcarnitine(11) [cytosol] + L-carnitine [endoplasmic reticulum] -> eicosenoylcarnitine(11) [endoplasmic reticulum] + L-carnitine [cytosol] | several | - | SLC22A5 | -
HMR_2841 | eicosenoylcarnitine(11) [endoplasmic reticulum] + L-carnitine [cytosol] -> eicosenoylcarnitine(11) [cytosol] + L-carnitine [endoplasmic reticulum] | several | - | SLC22A5 | -
(reversible) | eicosenoylcarnitine(7) [cytosol] + L-carnitine [endoplasmic reticulum] -> eicosenoylcarnitine(7) [endoplasmic reticulum] + L-carnitine [cytosol] | several | - | SLC22A5 | -
HMR_2843 | eicosenoylcarnitine(7) [endoplasmic reticulum] + L-carnitine [cytosol] -> eicosenoylcarnitine(7) [cytosol] + L-carnitine [endoplasmic reticulum] | several | - | SLC22A5 | -
(reversible) | heneicosanoylcarnitine [cytosol] + L-carnitine [endoplasmic reticulum] -> heneicosanoylcarnitine [endoplasmic reticulum] + L-carnitine [cytosol] | several | - | SLC22A5 | -
HMR_2849 | heneicosanoylcarnitine [endoplasmic reticulum] + L-carnitine [cytosol] -> heneicosanoylcarnitine [cytosol] + L-carnitine [endoplasmic reticulum] | several | - | SLC22A5 | -
(reversible) | docosanoylcarnitine [cytosol] + L-carnitine [endoplasmic reticulum] -> docosanoylcarnitine [endoplasmic reticulum] + L-carnitine [cytosol] | several | - | SLC22A5 | -
HMR 2851 | docosanoylcarnitine [endoplasmic reticulum] + L-carnitine [cytosol] -> docosanoylcarnitine [cytosol] + L-carnitine [endoplasmic reticulum] | several | - | SLC22A5 | -
(reversible) | docosenoylcarnitine [cytosol] + L-carnitine [endoplasmic reticulum] -> docosenoylcarnitine [endoplasmic reticulum] + L-carnitine [cytosol] | several | - | SLC22A5 | -
HMR_2853 | docosenoylcarnitine [endoplasmic reticulum] + L-carnitine [cytosol] -> docosenoylcarnitine [cytosol] + L-carnitine [endoplasmic reticulum] | several | - | SLC22A5 | -
(reversible) | docosenoylcarnitine(11) [cytosol] + L-carnitine [endoplasmic reticulum] -> docosenoylcarnitine(11) [endoplasmic reticulum] + L-carnitine [cytosol] | several | - | SLC22A5 | -
HMR_2855 | docosenoylcarnitine(11) [endoplasmic reticulum] + L-carnitine [cytosol] -> docosenoylcarnitine(11) [cytosol] + L-carnitine [endoplasmic reticulum] | several | - | SLC22A5 | -
(reversible) | L-carnitine [endoplasmic reticulum] + octadecatrienoylcarnitine [cytosol] -> L-carnitine [cytosol] + octadecatrienoylcarnitine [endoplasmic reticulum] | several | - | SLC22A5 | -
HMR 2857 | L-carnitine [cytosol] + octadecatrienoylcarnitine [endoplasmic reticulum] -> L-carnitine [endoplasmic reticulum] + octadecatrienoylcarnitine [cytosol] | several | - | SLC22A5 | -
(reversible) | docosahexaenoylcarnitine [cytosol] + L-carnitine [endoplasmic reticulum] -> docosahexaenoylcarnitine [endoplasmic reticulum] + L-carnitine [cytosol] | several | - | SLC22A5 | -
HMR_2869 | docosahexaenoylcarnitine [endoplasmic reticulum] + L-carnitine [cytosol] -> docosahexaenoylcarnitine [cytosol] + L-carnitine [endoplasmic reticulum] | several | - | SLC22A5 | -
(reversible) | L-carnitine [endoplasmic reticulum] + linoleic-carnitine [cytosol] -> L-carnitine [cytosol] + linoleic-carnitine [endoplasmic reticulum] | several | - | SLC22A5 | -
HMR_2880 | L-carnitine [cytosol] + linoleic-carnitine [endoplasmic reticulum] -> L-carnitine [endoplasmic reticulum] + linoleic-carnitine [cytosol] | several | - | SLC22A5 | -
(reversible) | gamma-linolenoylcarnitine [cytosol] + L-carnitine [endoplasmic reticulum] -> gamma-linolenoylcarnitine [endoplasmic reticulum] + L-carnitine [cytosol] | several | - | SLC22A5 | -
HMR 2884 | gamma-linolenoylcarnitine [endoplasmic reticulum] + L-carnitine [cytosol] -> gamma-linolenoylcarnitine [cytosol] + L-carnitine [endoplasmic reticulum] | several | - | SLC22A5 | -
(reversible) | eicosatrienoylcarnitine [cytosol] + L-carnitine [endoplasmic reticulum] -> eicosatrienoylcarnitine [endoplasmic reticulum] + L-carnitine [cytosol] | several | - | SLC22A5 | -
HMR 2888 | eicosatrienoylcarnitine [endoplasmic reticulum] + L-carnitine [cytosol] -> eicosatrienoylcarnitine [cytosol] + L-carnitine [endoplasmic reticulum] | several | - | SLC22A5 | -
(reversible) | arachidonyl-carnitine [cytosol] + L-carnitine [endoplasmic reticulum] -> arachidonyl-carnitine [endoplasmic reticulum] + L-carnitine [cytosol] | several | - | SLC22A5 | -
HMR_2892 | arachidonyl-carnitine [endoplasmic reticulum] + L-carnitine [cytosol] -> arachidonyl-carnitine [cytosol] + L-carnitine [endoplasmic reticulum] | several | - | SLC22A5 | -
(reversible) | L-carnitine [endoplasmic reticulum] + ocosatetraenoylcarnitine [cytosol] -> L-carnitine [cytosol] + ocosatetraenoylcarnitine [endoplasmic reticulum] | several | - | SLC22A5 | -
HMR_2896 | L-carnitine [cytosol] + ocosatetraenoylcarnitine [endoplasmic reticulum] -> L-carnitine [endoplasmic reticulum] + ocosatetraenoylcarnitine [cytosol] | several | - | SLC22A5 | -
(reversible) | eicosadienoylcarnitine [cytosol] + L-carnitine [endoplasmic reticulum] -> eicosadienoylcarnitine [endoplasmic reticulum] + L-carnitine [cytosol] | several | - | SLC22A5 | -
HMR_2900 | eicosadienoylcarnitine [endoplasmic reticulum] + L-carnitine [cytosol] -> eicosadienoylcarnitine [cytosol] + L-carnitine [endoplasmic reticulum] | several | - | SLC22A5 | -
(reversible) | L-carnitine [endoplasmic reticulum] + tricosanoylcarnitine [cytosol] -> L-carnitine [cytosol] + tricosanoylcarnitine [endoplasmic reticulum] | several | - | SLC22A5 | -
HMR_2907 | L-carnitine [cytosol] + tricosanoylcarnitine [endoplasmic reticulum] -> L-carnitine [endoplasmic reticulum] + tricosanoylcarnitine [cytosol] | several | - | SLC22A5 | -
(reversible) | L-carnitine [endoplasmic reticulum] + tetracosanoylcarnitine [cytosol] -> L-carnitine [cytosol] + tetracosanoylcarnitine [endoplasmic reticulum] | several | - | SLC22A5 | -
HMR_2910 | L-carnitine [cytosol] + tetracosanoylcarnitine [endoplasmic reticulum] -> L-carnitine [endoplasmic reticulum] + tetracosanoylcarnitine [cytosol] | several | - | SLC22A5 | -
(reversible) | hexacosanoylcarnitine [cytosol] + L-carnitine [endoplasmic reticulum] -> hexacosanoylcarnitine [endoplasmic reticulum] + L-carnitine [cytosol] | several | - | SLC22A5 | -
HMR_2916 | hexacosanoylcarnitine [endoplasmic reticulum] + L-carnitine [cytosol] -> hexacosanoylcarnitine [cytosol] + L-carnitine [endoplasmic reticulum] | several | - | SLC22A5 | -
(arm) | CoA + hexacosanoylcarnitine -> pmet_HMR_2915 | cytosol | - | CPT1A or CPT1B | -
(No1) | 0.0057438 prot_P50416 [extracellular] + pmet_HMR_2915 [cytosol] -> hexacosanoyl-CoA [cytosol] + L-carnitine [cytosol] | several | - | CPT1A | -